A KEGG organism pathway
Organism: Erythrobacter litoralis HTCC2594 (Prokaryotes > Bacteria > Alphaproteobacteria > Erythrobacter)
Genes are placed on KEGG's reference pathway by orthology. The organism may not use every step.

Reactions
* 1D-myo-Inositol 3-phosphate => myo-Inositol. 1D-myo-Inositol 3-phosphate + H2O <=> myo-Inositol + Orthophosphate (R01187, EC 3.1.3.25). Catalysed by myo-inositol-1(or 4)-monophosphatase: ELI_05270, ELI_13525.
* myo-Inositol => 2,4,6/3,5-Pentahydroxycyclohexanone. myo-Inositol + NAD+ <=> 2,4,6/3,5-Pentahydroxycyclohexanone + NADH + H+ (R01183, EC 1.1.1.18). Catalysed by myo-inositol 2-dehydrogenase / D-chiro-inositol 1-dehydrogenase: ELI_03715.
* D-Glucose => D-Glucose 6-phosphate. ATP + D-Glucose <=> ADP + D-Glucose 6-phosphate (R00299, EC 2.7.1.2). Catalysed by glucokinase: ELI_00535.

Name of this pathway: Streptomycin biosynthesis - Erythrobacter litoralis HTCC2594
KEGG pathway eli00521
Class: Metabolism > Biosynthesis of other secondary metabolites
